Bacteroides ovatus ATCC 8483 (cgj-tang/MAMBO_MCMC_run): Fructose and mannose metabolism
Organism: Bacteroides ovatus ATCC 8483
4 reactions and 7 genes.
The model file names no subsystems; reactions are grouped by the subsystem or pathway that their identifiers have in BiGG, VMH, KEGG or MetaCyc, so a group may be only a fragment of its pathway.

1. D-Fructose 1-phosphate D-glyceraldehyde-3-phosphate-lyase (FBA2), EC 4.1.2.13
   D-Fructose 1-phosphate ⇌ Dihydroxyacetone phosphate + D-Glyceraldehyde  (cytosol)
   Genes: 0000000.0.peg.3788

2. GDP-L-fucose synthase (GFUCS), EC 1.1.1.271
   GDP-4-dehydro-6-deoxy-alpha-D-mannose(2-) + H+ + NADPH → GDP-L-fucose(2-) + NADP+  (cytosol)
   Genes: 0000000.0.peg.1837

3. Alpha-galactosidase (EC 3.2.1.22) (MANA4)
   H2O + mannotriose (beta-1,4) ⇌ D-Galactose + Melibiose  (cytosol)
   Genes: 0000000.0.peg.2101 or 0000000.0.peg.2324 or 0000000.0.peg.800 or 0000000.0.peg.813

4. D-mannitol dehydrogenase (MANAD_D), EC 1.1.1.67, 1.1.1.11
   D-Mannitol + NAD+ ⇌ D-Fructose + H+ + NADH  (cytosol)
   Genes: 0000000.0.peg.2628

Genes: 0000000.0.peg.3788, 0000000.0.peg.1837, 0000000.0.peg.2101, 0000000.0.peg.2324, 0000000.0.peg.800, 0000000.0.peg.813, 0000000.0.peg.2628